Flavin Biosynthesis (SMP0473685)

Organism: Escherichia coli ED1a
Category: Metabolite Pathway / Metabolic
Propagated by homology from SMP0001985

Summary
The process of flavin biosynthesis starts with GTP being metabolized by interacting with 3 molecules of water through a GTP cyclohydrolase resulting in a release of formic acid, a pyrophosphate, two hydrog ions and 2,5-diamino-6-(5-phospho-D-ribosylamino)pyrimidin-4(3H)-one or 2,5-Diamino-6-hydroxy-4-(5-phosphoribosylamino)pyrimidine. Either of these compounds interacts with a water molecule and a hydrogen ion through a fused diaminohydroxyphosphoribosylaminopyrimidine deaminase / 5-amino-6-(5-phosphoribosylamino)uracil reductase resulting in an ammonium and 5-amino-6-(5-phospho-D-ribosylamino)uracil. This compound then interacts with a hydrogen ion through a NADPH dependent fused diaminohydroxyphosphoribosylaminopyrimidine deaminase / 5-amino-6-(5-phosphoribosylamino)uracil reductase resulting in the release of a NADP and a 5-amino-6-(5-phospho-D-ribitylamino)uracil. This compound then interacts with a water molecule through a 5-amino-6-(5-phospho-D-ribitylamino)uracil phosphatase resulting in a release of a phosphate, and a 5-amino-6-(D-ribitylamino)uracil. D-ribulose 5-phosphate interacts with a3,4-dihydroxy-2-butanone 4-phosphate synthase resulting in the release of formic acid, a hydrogen ion and 1-deoxy-L-glycero-tetrulose 4-phosphate. A 5-amino-6-(D-ribitylamino)uracil and 1-deoxy-L-glycero-tetrulose 4-phosphate interact through a 6,7-dimethyl-8-ribityllumazine synthase resulting in the release of 2 water molecules, a phosphate, a hydrogen ion and a 6,7-dimethyl-8-(1-D-ribityl)lumazine. The latter compound then interacts with a hydrogen ion through a riboflavin synthase resulting in the release of a riboflavin and a 5-amino-6-(d-ribitylamino)uracil. The riboflavin is then phosphorylated through an ATP dependent riboflavin kinase resulting in the release of a ADP, a hydrogen ion and a FLAVIN MONONUCLEOTIDE. The flavin mononucleotide interad with a hydrogen ion and an ATP through the riboflavin kinase resulting in the release of a pyrophosphate and Flavin Adenine dinucleotide. This compound is then exported into the periplasm through a FMN/FAD exporter.

References
PMID 1665332, PMID 8304099, PMID 9278503, PMID 1406588, PMID 16738553, PMID 2254268, PMID 1379743, PMID 9022701, PMID 9023191, PMID 9097039, PMID 12927541, PMID 2985604, PMID 1630901